ceramide degradation by alpha-oxidation in an organism or community that the file does not name
Subsystem of filtered-Reactions.tbl (DriesClose/Validation-PaRMMoSaHN), a genome-scale metabolic model of an organism or community that the file does not name. It holds 22 reactions and 5 genes.

reaction | equation | compartment | EC | gene rule | PMID
rxn00196_c0: 2,5-dioxopentanoate:NADP+ 5-oxidoreductase | H2O + NADP + 2,5-Dioxopentanoate <=> 2 H+ + 2-Oxoglutarate + NADPH | cytosol | 1.2.1.26 | HFBJIN_04055 or HFBJIN_10130 or HFBJIN_11770 or HFBJIN_13430 or HFBJIN_25270 | -
rxn00506_c0: Acetaldehyde:NAD+ oxidoreductase | H2O + NAD + Acetaldehyde => 2 H+ + NADH + Acetate | cytosol | 1.2.1.5 | HFBJIN_04055 or HFBJIN_10130 or HFBJIN_11770 or HFBJIN_13430 or HFBJIN_25270 | -
rxn00653_c0: 3-aminopropanal:NAD+ oxidoreductase | 2 H+ + NADH + beta-Alanine <=> H2O + NAD + 3-Aminopropanal | cytosol | 1.2.1.19, 1.5.1.35 | HFBJIN_04055 or HFBJIN_10130 or HFBJIN_11770 or HFBJIN_13430 or HFBJIN_25270 | -
rxn01286_c0: D-Glyceraldehyde:NAD+ oxidoreductase | H2O + NAD + D-Glyceraldehyde => 2 H+ + NADH + Glycerate | cytosol | 1.2.1.3, 1.1.1.70 | HFBJIN_04055 or HFBJIN_10130 or HFBJIN_11770 or HFBJIN_13430 or HFBJIN_25270 | -
rxn01459_c0: 4-Aminobutyraldehyde:NAD+ oxidoreductase | H2O + NADP + 4-Aminobutanal => 2 H+ + NADPH + GABA | cytosol | 1.2.1.3, 1.1.1.70 | HFBJIN_04055 or HFBJIN_10130 or HFBJIN_11770 or HFBJIN_13430 or HFBJIN_25270 | -
rxn01851_c0: 4-aminobutanal:NAD+ 1-oxidoreductase | H2O + NAD + 4-Aminobutanal => 2 H+ + NADH + GABA | cytosol | 1.2.1.19, 1.5.1.35 | HFBJIN_04055 or HFBJIN_10130 or HFBJIN_11770 or HFBJIN_13430 or HFBJIN_25270 | -
rxn01937_c0: Indole-3-acetaldehyde:NAD+ oxidoreductase | H2O + NAD + Indoleacetaldehyde <=> 2 H+ + NADH + Indoleacetate | cytosol | 1.2.1.3, 1.1.1.70 | HFBJIN_04055 or HFBJIN_10130 or HFBJIN_11770 or HFBJIN_13430 or HFBJIN_25270 | -
rxn02106_c0: 2-Propyn-1-al:NAD+ oxidoreductase | H2O + NAD + 2-Propyn-1-al <=> 2 H+ + NADH + Propynoate | cytosol | 1.2.1.3, 1.1.1.70 | HFBJIN_04055 or HFBJIN_10130 or HFBJIN_11770 or HFBJIN_13430 or HFBJIN_25270 | -
rxn02122_c0: D-Glucuronolactone:NAD+ oxidoreductase | 2 H2O + NAD + Glucurone => 3 H+ + NADH + D-Glucarate | cytosol | 1.2.1.3, 1.1.1.70 | HFBJIN_04055 or HFBJIN_10130 or HFBJIN_11770 or HFBJIN_13430 or HFBJIN_25270 | -
rxn02350_c0: 4-Trimethylammoniobutanal:NAD+ 1-oxidoreductase | H2O + NAD + 4-Trimethylammoniobutanal <=> 2 H+ + NADH + gamma-butyrobetaine | cytosol | 1.2.1.47 | HFBJIN_04055 or HFBJIN_10130 or HFBJIN_11770 or HFBJIN_13430 or HFBJIN_25270 | -
rxn02364_c0: 3,4-Dihydroxyphenylacetaldehyde:NAD+ oxidoreductase | H2O + NAD + Protocatechuatealdehyde <=> 2 H+ + NADH + Homoprotocatechuate | cytosol | 1.2.1.29 | HFBJIN_04055 or HFBJIN_10130 or HFBJIN_11770 or HFBJIN_13430 or HFBJIN_25270 | -
rxn02729_c0: (S)-Methylmalonate semialdehyde:NAD+ oxidoreductase | H2O + NAD + 3-Oxo-2-methylpropanoate <=> 2 H+ + NADH + Methylmalonate | cytosol | 1.2.1.3, 1.1.1.70 | HFBJIN_04055 or HFBJIN_10130 or HFBJIN_11770 or HFBJIN_13430 or HFBJIN_25270 | -
rxn02853_c0: Imidazole acetaldehyde:NAD+ oxidoreductase | H2O + NAD + Imidazole acetaldehyde <=> 2 H+ + NADH + 4-Imidazoleacetate | cytosol | 1.2.1.3, 1.1.1.70 | HFBJIN_04055 or HFBJIN_10130 or HFBJIN_11770 or HFBJIN_13430 or HFBJIN_25270 | -
rxn03106_c0: 3alpha,7alpha-Dihydroxy-5beta-cholestan-26-al:NAD+ oxidoreductase | H2O + NAD + 3alpha,7alpha-Dihydroxy-5beta-cholestan-26-al <=> 2 H+ + NADH + 3alpha,7alpha-Dihydroxy-5beta-cholestanate | cytosol | 1.2.1.3, 1.1.1.70 | HFBJIN_04055 or HFBJIN_10130 or HFBJIN_11770 or HFBJIN_13430 or HFBJIN_25270 | -
rxn03335_c0: 3,4-Dihydroxymandelaldehyde:NAD+ oxidoreductase | H2O + NAD + 3,4-Dihydroxymandelaldehyde <=> 2 H+ + NADH + Dihydroxymandelic acid | cytosol | 1.2.1.5 | HFBJIN_04055 or HFBJIN_10130 or HFBJIN_11770 or HFBJIN_13430 or HFBJIN_25270 | -
rxn03343_c0: 3-Methoxy-4-hydroxyphenylglycolaldehyde:NAD+ oxidoreductase | H2O + NAD + 3-Methoxy-4-hydroxyphenylglycolaldehyde <=> 2 H+ + NADH + Vanillylmandelic acid | cytosol | 1.2.1.5 | HFBJIN_04055 or HFBJIN_10130 or HFBJIN_11770 or HFBJIN_13430 or HFBJIN_25270 | -
rxn03354_c0: 5-Hydroxyindoleacetaldehyde:NAD+ oxidoreductase | H2O + NAD + 5-Hydroxyindoleacetaldehyde <=> 2 H+ + NADH + 5-Hydroxyindoleacetate | cytosol | 1.2.1.3, 1.1.1.70 | HFBJIN_04055 or HFBJIN_10130 or HFBJIN_11770 or HFBJIN_13430 or HFBJIN_25270 | -
rxn03423_c0: N4-Acetylaminobutanal:NAD+ oxidoreductase | H2O + NAD + N4-Acetylaminobutanal <=> 2 H+ + NADH + 4-Acetamidobutanoate | cytosol | 1.2.1.3, 1.1.1.70 | HFBJIN_04055 or HFBJIN_10130 or HFBJIN_11770 or HFBJIN_13430 or HFBJIN_25270 | -
rxn03598_c0: Chloroacetaldehyde:NAD+ oxidoreductase | H2O + NAD + 2-Chloroethanal <=> 2 H+ + NADH + Chloroacetic acid | cytosol | 1.2.1.3, 1.1.1.70 | HFBJIN_04055 or HFBJIN_10130 or HFBJIN_11770 or HFBJIN_13430 or HFBJIN_25270 | -
rxn04234_c0: Aldehyde:NAD+ oxidoreductase | H2O + NAD + Perillaldehyde <=> 2 H+ + NADH + Perillic acid | cytosol | 1.2.1.3, 1.1.1.70 | HFBJIN_04055 or HFBJIN_10130 or HFBJIN_11770 or HFBJIN_13430 or HFBJIN_25270 | -
rxn09975_c0: 1-octanal dehydrogenase (NAD+) | H2O + NAD + octanal <=> 2 H+ + NADH + octanoate | cytosol | 1.2.1.3, 1.1.1.70 | HFBJIN_04055 or HFBJIN_10130 or HFBJIN_11770 or HFBJIN_13430 or HFBJIN_25270 | -
rxn33160_c0: 3-Butyn-1-al:NAD+ oxidoreductase | H2O + NAD + 3-Butyn-1-al <=> 2 H+ + NADH + 3-Butynoate | cytosol | 1.2.1.3, 1.1.1.70 | HFBJIN_04055 or HFBJIN_10130 or HFBJIN_11770 or HFBJIN_13430 or HFBJIN_25270 | -